Nucleotide Metabolism in an organism or community that the file does not name
Subsystem of m-thermo (biosustain/CO2_fixation_models), a genome-scale metabolic model of an organism or community that the file does not name. It holds 75 reactions and 59 genes.

reaction | equation | compartment | EC | gene rule | PMID
ATP pyrophosphate-lyase (cyclizing) | Adenosine-5'-triphosphate → Pyrophosphate + Adenosine 3',5'-phosphate | cytoplasm | 4.6.1.1 | Moth_0907 | -
ADPribose ribophosphohydrolase | H2O + ADPribose → Adenosine-5'-phosphate + ribose-5-phosphate | cytoplasm | 3.6.1.13 | Moth_1504 or Moth_0598 | -
ATP:AMP phosphotransferase | Adenosine-5'-triphosphate + Adenosine-5'-phosphate ⇌ 2 Adenosine-5'-diphosphate | cytoplasm | 2.7.4.3 | Moth_2439 | -
adenylate kinase (Inorganic triphosphate) | Adenosine-5'-phosphate + H+ + Tripolyphosphate ⇌ Pyrophosphate + Adenosine-5'-diphosphate | cytoplasm | 2.7.4.3 | Moth_2439 | -
ATP:CMP phosphotransferase | Adenosine-5'-triphosphate + Cytidylic-acid ⇌ Cytidine-diphosphate + Adenosine-5'-diphosphate | cytoplasm | 2.7.4.14 | Moth_1331 | -
ATP:CMP phosphotransferase | Adenosine-5'-triphosphate + 2'-Deoxycytidine-5'-monophosphate ⇌ Adenosine-5'-diphosphate + 2'-Deoxycytidine-5'-diphosphate | cytoplasm | 2.7.4.14 | Moth_1331 | -
ATP:AMP phosphotransferase | Adenosine-5'-triphosphate + Deoxyadenosine-monophosphate ⇌ Adenosine-5'-diphosphate + 2'-Deoxyadenosine-5'-diphosphate | cytoplasm | 2.7.4.3 | Moth_2439 | -
ATP:dTMP phosphotransferase | Adenosine-5'-triphosphate + Thymidylate ⇌ Adenosine-5'-diphosphate + Deoxythymidine-5'-diphosphate | cytoplasm | 2.7.4.9 | Moth_0042 | -
ATP:nucleoside-diphosphate phosphatransferase | Adenosine-5'-triphosphate + Guanosine-diphosphate ⇌ GTP + Adenosine-5'-diphosphate | cytoplasm | 2.7.4.6 | Moth_0106 | -
ATP:nucleoside-diphosphate phosphatransferase | Adenosine-5'-triphosphate + Uridine-5'-diphosphate ⇌ Uridine-triphosphate + Adenosine-5'-diphosphate | cytoplasm | 2.7.4.6 | Moth_0106 | -
ATP:nucleoside-diphosphate phosphatransferase | Adenosine-5'-triphosphate + Cytidine-diphosphate ⇌ Cytidine-triphosphate + Adenosine-5'-diphosphate | cytoplasm | 2.7.4.6 | Moth_0106 | -
ATP:nucleoside-diphosphate phosphatransferase | Adenosine-5'-triphosphate + Deoxythymidine-5'-diphosphate ⇌ Deoxythymidine triphosphate + Adenosine-5'-diphosphate | cytoplasm | 2.7.4.6 | Moth_0106 | -
ATP:nucleoside-diphosphate phosphatransferase | Adenosine-5'-triphosphate + 2'-Deoxyguanosine-5'-diphosphate ⇌ Deoxyguanosine-triphosphate + Adenosine-5'-diphosphate | cytoplasm | 2.7.4.6 | Moth_0106 | -
ATP:nucleoside-diphosphate phosphatransferase | Adenosine-5'-triphosphate + 2'-Deoxyuridine-5'-diphosphate ⇌ Adenosine-5'-diphosphate + 2'-Deoxyuridine-5'-triphosphate | cytoplasm | 2.7.4.6 | Moth_0106 | -
ATP:nucleoside-diphosphate phosphatransferase | Adenosine-5'-triphosphate + 2'-Deoxycytidine-5'-diphosphate ⇌ 2'-Deoxycytidine-5'-triphosphate + Adenosine-5'-diphosphate | cytoplasm | 2.7.4.6 | Moth_0106 | -
ATP:nucleoside-diphosphate phosphatransferase | Adenosine-5'-triphosphate + 2'-Deoxyadenosine-5'-diphosphate ⇌ Deoxyadenosine-triphosphate + Adenosine-5'-diphosphate | cytoplasm | 2.7.4.6 | Moth_0106 | -
ATP:nucleoside-diphosphate phosphatransferase | Adenosine-5'-triphosphate + Inosine-diphosphate ⇌ Adenosine-5'-diphosphate + Inosine-tripolyphosphate | cytoplasm | 2.7.4.6 | Moth_0106 | -
2-(Formamido)-N1-(5-phosphoribosyl)acetamidine cyclo-ligase | Adenosine-5'-triphosphate + 2-Formamido-N1-(5-phospho-D-ribosyl)acetamidine ⇌ Orthophosphoric-acid + H+ + Adenosine-5'-diphosphate + 1-(5-phosphoribosyl)-5-aminoimidazole | cytoplasm | 6.3.3.1 | Moth_2046 | -
ATP:nucleoside-phosphate phosphotransferase | Adenosine-5'-triphosphate + 5'Uridylic-acid ⇌ Adenosine-5'-diphosphate + Uridine-5'-diphosphate | cytoplasm | 2.7.4.4 | Moth_1034 | -
ATP:dTMP phosphotransferase | Adenosine-5'-triphosphate + 2'-Deoxyuridine-5'-phosphate ⇌ Adenosine-5'-diphosphate + 2'-Deoxyuridine-5'-diphosphate | cytoplasm | 2.7.4.4 | Moth_1034 | -
phosphoribosylaminoimidazole carboxylase | Carbon-dioxide + 1-(5-phosphoribosyl)-5-aminoimidazole ⇌ H+ + 1-(5-phosphoribosyl)-5-amino-4-imidazolecarboxylate | cytoplasm | 4.1.1.21 | Moth_2053 | -
1-(5-Phosphoribosyl)-5-amino-4-carboxyimidazole:L-aspartate ligase | Adenosine-5'-triphosphate + Aspartic acid + 1-(5-phosphoribosyl)-5-amino-4-imidazolecarboxylate → Orthophosphoric-acid + 2 H+ + Adenosine-5'-diphosphate + 5-phosphoribosyl-4-(N-succino-carboxamide)-5-aminoimidazole | cytoplasm | 6.3.2.6 | Moth_2051 | -
1-(5'-Phosphoribosyl)-5-amino-4-(N-succinocarboxamide)-imidazole | 5-phosphoribosyl-4-(N-succino-carboxamide)-5-aminoimidazole ⇌ trans-Butenedioic-acid + 5-Amino-1-5-Phospho-D-ribosylimidazole-4-carboxamide | cytoplasm | 4.3.2.2 | Moth_2052 | -
10-Formyltetrahydrofolate:5'-phosphoribosyl-5-amino-4- | 10-Formyltetrahydrofolate + 5-Amino-1-5-Phospho-D-ribosylimidazole-4-carboxamide ⇌ 5-6-7-8-Tetrahydrofolate + 5-Formamido-1--5-phospho-D-ribosylimidazole-4-carboxamide | cytoplasm | 2.1.2.3 | Moth_2044 | -
IMP 1,2-hydrolase (decyclizing) | H2O + Inosine monophosphate ⇌ 5-Formamido-1--5-phospho-D-ribosylimidazole-4-carboxamide | cytoplasm | 3.5.4.10 | Moth_2044 | -
10-Formyltetrahydrofolate:5'-phosphoribosylglycinamide | 10-Formyltetrahydrofolate + N1-5-Phospho-D-ribosylglycinamide ⇌ H+ + 5-6-7-8-Tetrahydrofolate + 5'-phosphoribosylformylglycinamide | cytoplasm | 2.1.2.2 | Moth_2045 | -
phosphoribosylformylglycinamidine synthase | H2O + Adenosine-5'-triphosphate + L-Glutamine + 5'-phosphoribosylformylglycinamide → L-Glutamate + Orthophosphoric-acid + H+ + Adenosine-5'-diphosphate + 2-Formamido-N1-(5-phospho-D-ribosyl)acetamidine | cytoplasm | 6.3.5.3 | Moth_2048 and Moth_2049 and Moth_2050 | -
deoxyuridine:orthophosphate 2-deoxy-D-ribosyltransferase | Orthophosphoric-acid + H+ + 2'-Deoxyuridine ⇌ deoxyribose-1-phosphate + Uracil | cytoplasm | 2.4.2.1 | Moth_2275 | -
Uridine:orthophosphate ribosyltransferase | Orthophosphoric-acid + H+ + Uridine ⇌ D-ribose-1-phosphate + Uracil | cytoplasm | 2.4.2.3 | Moth_2275 | -
Cytidine:orthophosphate alpha-D-ribosyltransferase | Orthophosphoric-acid + H+ + Cytidine ⇌ D-ribose-1-phosphate + Cytosine | cytoplasm | 2.4.2.2 | Moth_2275 | -
Cytosine aminohydrolase | H2O + H+ + Cytosine → Ammonium + Uracil | cytoplasm | 3.5.4.1 | Moth_0460 | -
UMP:pyrophosphate phosphoribosyltransferase | 5-phosphoribosyl-1-pyrophosphate + Uracil → Pyrophosphate + 5'Uridylic-acid | cytoplasm | 2.4.2.9 | Moth_0878 | -
Uracil hydro-lyase (adding D-ribose 5-phosphate) | ribose-5-phosphate + Uracil ⇌ H2O + Pseudouridine-5'-phosphate | cytoplasm | 4.2.1.70 | (Moth_2426 and Moth_1053) or (Moth_0869 and Moth_1352 and Moth_1744) | -
purine-nucleoside phosphorylase (Adenosine) | Orthophosphoric-acid + Adenosine + H+ ⇌ D-ribose-1-phosphate + 6-Aminopurine | cytoplasm | 2.4.2.1 | Moth_1847 | -
Adenine aminohydrolase | H2O + H+ + 6-Aminopurine → Ammonium + Hypoxanthine | cytoplasm | 3.5.4.2 | Moth_0463 | -
Xanthine:NAD+ oxidoreductase | H2O + Nicotinamideadeninedinucleotide + Hypoxanthine ⇌ H+ + Nicotinamideadeninedinucleotide-reduced + Xanthene | cytoplasm | 1.17.1.4 | (Moth_1225 and Moth_1226) or (Moth_1958 and Moth_1959 and Moth_1960 and Moth_1961) or Moth_1999 or Moth_1956 | -
IMP:NAD+ oxidoreductase | H2O + Nicotinamideadeninedinucleotide + Inosine monophosphate ⇌ H+ + Nicotinamideadeninedinucleotide-reduced + xanthosine-5-phosphate | cytoplasm | 1.1.1.205 | Moth_1108 | -
xanthine:NAD+ oxidoreductase | H2O + Nicotinamideadeninedinucleotide + Xanthene ⇌ H+ + Nicotinamideadeninedinucleotide-reduced + Uric-acid | cytoplasm | 1.17.1.4 | Moth_1999 | -
Xanthosine-5'-phosphate:L-glutamine amido-ligase (AMP-forming) | H2O + Adenosine-5'-triphosphate + L-Glutamine + xanthosine-5-phosphate → L-Glutamate + Adenosine-5'-phosphate + Guanylic-acid + Pyrophosphate + H+ | cytoplasm | 6.3.5.2 | Moth_2105 | -
N6-(1,2-Dicarboxyethyl)AMP AMP-lyase | adenylo-succinate ⇌ Adenosine-5'-phosphate + trans-Butenedioic-acid | cytoplasm | 4.3.2.2 | Moth_2052 | -
phosphoribosylpyrophosphate synthetase | Adenosine-5'-triphosphate + ribose-5-phosphate ⇌ Adenosine-5'-phosphate + 5-phosphoribosyl-1-pyrophosphate | cytoplasm | 2.7.6.1 | Moth_0076 | -
5-Phosphoribosylamine:pyrophosphate phosphoribosyltransferase | H2O + L-Glutamine + 5-phosphoribosyl-1-pyrophosphate → L-Glutamate + Pyrophosphate + 5-Phosphoribosyl-1-amine | cytoplasm | 2.4.2.14 | Moth_2047 | -
5-Phospho-D-ribosylamine:glycine ligase (ADP-forming) | Adenosine-5'-triphosphate + Glycine + 5-Phosphoribosyl-1-amine → Orthophosphoric-acid + H+ + Adenosine-5'-diphosphate + N1-5-Phospho-D-ribosylglycinamide | cytoplasm | 6.3.4.13 | Moth_2043 | -
5'-Methylthioadenosine:orthophosphate | Orthophosphoric-acid + H+ + Methylthioadenosine ⇌ methylthioribose-1-phosphate + 6-Aminopurine | cytoplasm | 2.4.2.28 | Moth_0705 | -
adenine phosphoribosyltransferase | 5-phosphoribosyl-1-pyrophosphate + 6-Aminopurine → Adenosine-5'-phosphate + Pyrophosphate | cytoplasm | 2.4.2.7, 2.4.2.8 | Moth_0720 | -
GMP:pyrophosphate phosphoribosyltransferase | 5-phosphoribosyl-1-pyrophosphate + GNN → Guanylic-acid + Pyrophosphate | cytoplasm | 2.4.2.7 | Moth_2106 | -
IMP:pyrophosphate phosphoribosyltransferase | 5-phosphoribosyl-1-pyrophosphate + Hypoxanthine → Pyrophosphate + Inosine monophosphate | cytoplasm | 2.4.2.8 | Moth_2106 | -
IMP:L-aspartate ligase (GDP-forming) | GTP + Aspartic acid + Inosine monophosphate → Guanosine-diphosphate + Orthophosphoric-acid + 2 H+ + adenylo-succinate | cytoplasm | 6.3.4.4 | Moth_2309 | -
Nicotinate D-ribonucleotide:pyrophosphate phosphoribosyltransferase | Pyrophosphate + NicotinateD-ribonucleotide ⇌ H+ + 5-phosphoribosyl-1-pyrophosphate + Nicotinate | cytoplasm | 2.4.2.11 | Moth_1836 | -
Orotidine-5'-phosphate:pyrophosphate phosphoribosyltransferase | 5-phosphoribosyl-1-pyrophosphate + Uracil-6-carboxylic-acid → Pyrophosphate + orotidine-5'-phosphate | cytoplasm | 2.4.2.10 | Moth_2126 | -
Orotidine-5'-phosphate carboxy-lyase | H+ + orotidine-5'-phosphate → Carbon-dioxide + 5'Uridylic-acid | cytoplasm | 4.1.1.23 | Moth_0883 | -
XMP:pyrophosphate phosphoribosyltransferase | 5-phosphoribosyl-1-pyrophosphate + Xanthene → Pyrophosphate + xanthosine-5-phosphate | cytoplasm | 2.4.2.8 | Moth_2106 or Moth_0720 | -
Inosine 5'-triphosphate pyrophosphohydrolase | H2O + Inosine-tripolyphosphate → Pyrophosphate + Inosine monophosphate | cytoplasm | 3.6.1.8 | Moth_0084 | -
dUTP nucleotidohydrolase | H2O + 2'-Deoxyuridine-5'-triphosphate → Pyrophosphate + 2'-Deoxyuridine-5'-phosphate | cytoplasm | 3.6.1.19 | Moth_0084 | -
5,10-Methylenetetrahydrofolate:dUMP C-methyltransferase | 5-10-Methylenetetrahydrofolate + 2'-Deoxyuridine-5'-phosphate → 7-8-Dihydrofolate + Thymidylate | cytoplasm | 2.1.1.45 | Moth_2482 | -
2'-Deoxyguanosine 5'-triphosphate pyrophosphohydrolase | H2O + Deoxyguanosine-triphosphate → Pyrophosphate + Deoxyguanosine-monophosphate | cytoplasm | 3.6.1.19 | Moth_0084 | -
dGTP triphosphohydrolase | H2O + Deoxyguanosine-triphosphate → H+ + Tripolyphosphate + 2'-Deoxyguanosine | cytoplasm | 3.1.5.1 | Moth_0622 | -
dTTP:alpha-D-glucose-1-phosphate thymidylyltransferase | Deoxythymidine triphosphate + D-Glucose1-phosphate → Pyrophosphate + dTDP-alpha-D-glucose | cytoplasm | 2.7.7.24 | Moth_0166 | - Closed in the default model.
Ribonucleotide reductase: CTP | Cytidine-triphosphate + Reduced thioredoxin → H2O + 2'-Deoxycytidine-5'-triphosphate + Oxidized thioredoxin | cytoplasm | 1.17.4.2 | Moth_1449 | -
Uridine triphosphate pyrophosphohydrolase | H2O + Uridine-triphosphate → Pyrophosphate + 5'Uridylic-acid | cytoplasm | 3.6.1.8 | Moth_0084 | -
Ribonucleotide reductase: UTP | Uridine-triphosphate + Reduced thioredoxin → H2O + Oxidized thioredoxin + 2'-Deoxyuridine-5'-triphosphate | cytoplasm | 1.17.4.2 | Moth_1449 | -
CTP synthase (Adenosine) | Adenosine-5'-triphosphate + Uridine-triphosphate + Ammonium → Cytidine-triphosphate + Orthophosphoric-acid + 2 H+ + Adenosine-5'-diphosphate | cytoplasm | 6.3.4.2 | Moth_2409 | -
CTP synthase (glutamine) | H2O + Adenosine-5'-triphosphate + L-Glutamine + Uridine-triphosphate → L-Glutamate + Cytidine-triphosphate + Orthophosphoric-acid + 2 H+ + Adenosine-5'-diphosphate | cytoplasm | 6.3.4.2 | Moth_2409 | -
Guanosine 5'-triphosphate pyrophosphohydrolase | H2O + GTP → Guanylic-acid + Pyrophosphate | cytoplasm | 3.6.1.8 | Moth_0084 | -
Ribonucleotide reductase: GTP | GTP + Reduced thioredoxin → H2O + Deoxyguanosine-triphosphate + Oxidized thioredoxin | cytoplasm | 1.17.4.2 | Moth_1449 | -
Carbamoyl-phosphate:L-aspartate carbamoyltransferase | Aspartic acid + carbamoyl-phosphate → Orthophosphoric-acid + 2 H+ + N-Carbamoyl-L-aspartate | cytoplasm | 2.1.3.2 | Moth_0879 | -
(S)-Dihydroorotate amidohydrolase | H2O + S-Dihydroorotate ⇌ H+ + N-Carbamoyl-L-aspartate | cytoplasm | 3.5.2.3 | Moth_0880 | -
Cytidine aminohydrolase | H2O + H+ + Cytidine → Ammonium + Uridine | cytoplasm | 3.5.4.5 | Moth_0599 | -
dCMP aminohydrolase | H2O + H+ + 2'-Deoxycytidine-5'-monophosphate → Ammonium + 2'-Deoxyuridine-5'-phosphate | cytoplasm | 3.5.4.12 | Moth_2389 | -
Deoxycytidine aminohydrolase | H2O + H+ + 2'-Deoxycytidine → Ammonium + 2'-Deoxyuridine | cytoplasm | 3.5.4.5 | Moth_0599 | -
dihydroorotic acid (menaquinone-8) | Menaquinone-8 + S-Dihydroorotate → Uracil-6-carboxylic-acid + Menaquinol-8 | cytoplasm | 1.3.3.1 | Moth_2127 and Moth_2128 | -
2'-Deoxyinosine-5'-triphosphate pyrophosphohydrolase | H2O + 2'-Deoxyinosine-5'-triphosphate → Pyrophosphate + 2'-Deoxyinosine 5'-phosphate | cytoplasm | 3.6.1.19 | Moth_0084 | -
5-Methylcytosine aminohydrolase | H2O + H+ + 5-Methylcytosine → Ammonium + 5-Methyluracil | cytoplasm | 3.5.4.1 | Moth_0460 | -
Ribonucleotide reductase: ATP | Adenosine-5'-triphosphate + Reduced thioredoxin → H2O + Deoxyadenosine-triphosphate + Oxidized thioredoxin | cytoplasm | 1.17.4.2 | Moth_1449 | -
XTP pyrophosphohydrolase | H2O + XTP → Pyrophosphate + xanthosine-5-phosphate | cytoplasm | 3.6.1.19 | Moth_0084 | -